AGORA2 Rhodococcus rhodochrous ATCC 17895: Aminosugar metabolism
Organism: Rhodococcus rhodochrous ATCC 17895
13 reactions and 20 genes.

1. Hexosaminidase, EC 3.2.1.52
   N,N-diacetylchitobiose + H2O <=> 2 N-acetyl-D-glucosamine  (cytosol)
   Genes: L299_RS0115420

2. N-acetylmannosamine 6-phosphate epimerase, EC 5.1.3.9
   N-acetyl-D-mannosamine 6-phosphate(2-) <=> N-acetyl-D-glucosamine 6-phosphate(2-)  (cytosol)
   Genes: L299_RS0123070

3. N-Acetylglucosamine-6-Phosphate Deacetylase, EC 3.5.1.25
   N-acetyl-D-glucosamine 6-phosphate(2-) + H2O => Acetate + D-Glucosamine 6-phosphate  (cytosol)
   Genes: L299_RS0123080 or L299_RS0117955

4. Glucosamine-6-Phosphate Deaminase, EC 3.5.99.6
   D-Glucosamine 6-phosphate + H2O => D-Fructose 6-phosphate + Ammonium  (cytosol)
   Genes: L299_RS0117960 or L299_RS0123085 or L299_RS0109175

5. Glutamine-Fructose-6-Phosphate Transaminase, EC 2.6.1.16
   D-Fructose 6-phosphate + L-glutamine => D-Glucosamine 6-phosphate + L-glutamate  (cytosol)
   Genes: L299_RS0108560

6. UDP-6-sulfo-6-deoxyglucose sulfohydrolase, EC 3.13.1.1
   H2O + UDP-6-sulfoquinovose => H+ + Sulfite + UDPglucose  (cytosol)
   Genes: L299_RS0132335

7. UDP-N-Acetylglucosamine Diphosphorylase, EC 2.7.7.23
   N-Acetyl-D-glucosamine 1-phosphate + H+ + UTP => Diphosphate + UDP-N-acetyl-alpha-D-glucosamine(2-)  (cytosol)
   Genes: L299_RS0106645 and L299_RS0106645

8. UDP-N-acetylglucosamine 2-epimerase, EC 5.1.3.14
   UDP-N-acetyl-alpha-D-glucosamine(2-) <=> UDP-N-acetyl-D-mannosamine  (cytosol)

9. beta-1,4-N-acetylmannosaminyltransferase, EC 2.4.1.187
   UDP-N-acetyl-D-mannosamine + Undecaprenyl diphospho N-acetyl-glucosamine <=> N-Acetyl-beta-D-mannosaminyl-1,4-N-acetyl-D- glucosaminyldiphosphoundecaprenol + H+ + UDP  (cytosol)
   Genes: L299_RS0109815

10. UDP-N-Acetylglucosamine 4-Epimerase, EC 5.1.3.7
   UDP-N-acetyl-alpha-D-glucosamine(2-) <=> UDP-N-acetyl-D-galactosamine(2-)  (cytosol)
   Genes: L299_RS0102585 or L299_RS0124745 or L299_RS0110885 or L299_RS0114245 or L299_RS0132765 or L299_RS0112960

11. UDP-N-acetylglucosamine acyltransferase, EC 2.3.1.129
   (R)-3-Hydroxytetradecanoyl-[acyl-carrier protein] + UDP-N-acetyl-alpha-D-glucosamine(2-) <=> acyl carrier protein + UDP-3-O-(3-hydroxytetradecanoyl)-N-acetylglucosamine  (cytosol)
   Genes: L299_RS0120455

12. UDP-N-acetylglucosamine 1-carboxyvinyltransferase (EC 2.5.1.7)
   Phosphoenolpyruvate + UDP-N-acetyl-alpha-D-glucosamine(2-) <=> phosphate + UDP-N-acetyl-3-O-(1-carboxyvinyl)-D-glucosamine  (cytosol)
   Genes: L299_RS0118250

13. UDPgalactopyranose mutase, EC 5.4.99.9
   UDP-D-galactose(2-) => UDP-D-galacto-1,4-furanose  (cytosol)
   Genes: L299_RS0130280

Genes: L299_RS0123080, L299_RS0117955, L299_RS0115420, L299_RS0123070, L299_RS0117960, L299_RS0123085, L299_RS0109175, L299_RS0108560, L299_RS0132335, L299_RS0109815, L299_RS0102585, L299_RS0124745, L299_RS0110885, L299_RS0114245, L299_RS0132765, L299_RS0112960, L299_RS0120455, L299_RS0118250, L299_RS0106645, L299_RS0130280